One subsystem of AGORA2 Escherichia coli O104 H4 str 04 8351, a genome-scale metabolic model of Escherichia coli O104 H4 str 04 8351, version 2.01: 13 reactions and 7 genes.

1. N-Acetyl-D-galactosaminyl-(N-acetylneuraminyl)-D-galactosyl-D-glucosylceramide Hydrolase
   N-Acetyl-D-galactosaminyl-1,4-beta-N-acetylneuraminyl-2,3-alpha-D- galactosyl-1,4-beta-D-glucosylceramide + H2O <-> N-acetylneuraminate + GA2  (cytosol)
   Genes: WP_000871517.1

2. (N-Acetylneuraminyl)-D-galactosyl-D-glucosylceramide hydrolase
   beta-D-Galactosyl-1,4-beta-D-glucosylceramide + N-acetylneuraminate <-> alpha-N-acetylneuraminosyl-(2->3)-beta-D-galactosyl-(1->4)-beta-D-glucosylceramide(1-) + H2O  (cytosol)
   Genes: WP_000871517.1

3. beta-D-Galactosyl-1,4-beta-D-glucosylceramide galactohydrolase
   beta-D-Galactosyl-1,4-beta-D-glucosylceramide + H2O <-> D-Galactose + D-glucosyl-N-acylsphingosine  (cytosol)
   Genes: EUDG_RS04770

4. beta-D-Galactosyl-1,4-beta-D-glucosylceramide galactohydrolase
   beta-D-Galactosyl-1,4-beta-D-glucosylceramide + H2O <-> beta D-Galactose + D-glucosyl-N-acylsphingosine  (cytosol)
   Genes: EUDG_RS04770

5. Phosphatidate Phosphatase, EC 3.1.3.4
   ceramide 1-phosphate(2-) + H2O -> N-acylsphingosine + phosphate  (cytosol)
   Genes: WP_001299673.1

6. Sphingomyelin Synthase (Homo Sapiens)
   N-acylsphingosine + Phosphatidylcholine -> diglyceride + sphingomyelin betaine  (cytosol)
   Genes: WP_000461657.1
   MetaNetX MNXR104453

7. Sphingomyelin Phosphodiesterase, EC 3.1.4.12
   H2O + sphingomyelin betaine -> choline phosphate(1-) + N-acylsphingosine + H+  (cytosol)
   Genes: EUDG_RS07300

8. S-Adenosyl-L-Methionine:Phosphodimethylethanolamine N-Methyltransferase, EC 2.1.1.103
   Phosphodimethylethanolamine + S-Adenosyl-L-methionine <-> S-Adenosyl-L-homocysteine + choline phosphate(1-)  (cytosol)
   Genes: WP_000139042.1
   KEGG R06869; MetaNetX MNXR105386

9. S-Adenosyl-L-Methionine:Methylethanolamine Phosphate N-Methyltransferase, EC 2.1.1.103
   N-methylethanolaminium phosphate(1-) + S-Adenosyl-L-methionine <-> Phosphodimethylethanolamine + S-Adenosyl-L-homocysteine + 2 H+  (cytosol)
   Genes: WP_000139042.1
   KEGG R06868; MetaNetX MNXR105385

10. Phosphatidate Phosphatase, EC 3.1.3.4
   H2O + sphingosine 1-phosphate(1-) -> phosphate + sphingosine(1+)  (cytosol)
   Genes: WP_001299673.1

11. Sialidase, Cytosol (Neu2)
   N-acetylneuraminosyl-D-galactosyl-N-acetyl-D-galactosaminyl-(N-acetylneuraminosyl)-D-galactosyl-D-glucosylceramide dianion + H2O -> N-acetylneuraminate + ganglioside GM1  (cytosol)
   Genes: WP_000871517.1

12. Serine C-Palmitoyltransferase, EC 2.3.1.50
   H+ + Palmitoyl-CoA (n-C16:0CoA) + L-serine -> (2S)-1-hydroxy-3-oxooctadecan-2-aminium + CO2 + CoA  (cytosol)
   Genes: WP_000184831.1
   KEGG R01281; MetaNetX MNXR104347

13. 3-Sn-Phosphatidate Phosphohydrolase Sphingolipid Metabolism, EC 3.1.3.4
   H2O + (2S,3R)-2-azaniumyl-3-hydroxyoctadecyl phosphate -> phosphate + sphinganine(1+)  (cytosol)
   Genes: WP_001299673.1

Subsystem: Sphingolipid metabolism